model_Cauris2020 (icakin/Candidas): Tyrosine metabolism
Organism: an organism or community that the file does not name
28 reactions and 13 genes.

reaction | equation | compartment | EC | gene rule | PMID
3-Methoxy-4-hydroxyphenylacetaldehyde + NADP+ + H2O <=> Homovanillate + NADPH + H+ | C00001 + C05581_3-Methoxy-4-hydroxyphenylacetaldehyde + C00006_NADP+ ⇌ C00005_NADPH + C05582_Homovanillate + C00080_H+ | mitochondria | 1.2.1.5 | - | -
4-Hydroxyphenylacetaldehyde + NADP+ + H2O <=> 4-Hydroxyphenylacetate + NADPH + H+ | C00001 + C03765_4-Hydroxyphenylacetaldehyde + C00006_NADP+ ⇌ C00005_NADPH + C00642_4-Hydroxyphenylacetate + C00080_H+ | mitochondria | 1.2.1.5 | - | -
3,4-Dihydroxyphenylacetaldehyde + NADP+ + H2O <=> 3,4-Dihydroxyphenylacetate + NADPH + H+ | C00001 + C04043_3,4-Dihydroxyphenylacetaldehyde + C00006_NADP+ ⇌ C00005_NADPH + C01161_3,4-Dihydroxyphenylacetate + C00080_H+ | mitochondria | 1.2.1.5 | - | -
3-Methoxy-4-hydroxyphenylglycolaldehyde + NADP+ + H2O <=> 3-Methoxy-4-hydroxymandelate + NADPH + H+ | C00001 + C00006_NADP+ + C05583_3-Methoxy-4-hydroxyphenylglycolaldehyde ⇌ C00005_NADPH + C05584_3-Methoxy-4-hydroxymandelate + C00080_H+ | mitochondria | 1.2.1.5 | - | -
3,4-Dihydroxymandelaldehyde + NADP+ + H2O <=> 3,4-Dihydroxymandelate + NADPH + H+ | C05577_3,4-Dihydroxymandelaldehyde + C00001 + C00006_NADP+ ⇌ C00005_NADPH + C05580_3,4-Dihydroxymandelate + C00080_H+ | mitochondria | 1.2.1.5 | - | -
3,4-Dihydroxymandelaldehyde + NAD+ + H2O <=> 3,4-Dihydroxymandelate + NADH + H+ | C05577_3,4-Dihydroxymandelaldehyde + C00001 + C00003_NAD+ ⇌ C05580_3,4-Dihydroxymandelate + C00080_H+ + C00004_NADH | mitochondria | 1.2.1.5 | - | -
3,4-Dihydroxyphenylacetaldehyde + NAD+ + H2O <=> 3,4-Dihydroxyphenylacetate + NADH + H+ | C00001 + C00003_NAD+ + C04043_3,4-Dihydroxyphenylacetaldehyde ⇌ C01161_3,4-Dihydroxyphenylacetate + C00080_H+ + C00004_NADH | mitochondria | 1.2.1.5 | - | -
3-Methoxy-4-hydroxyphenylglycolaldehyde + NAD+ + H2O <=> 3-Methoxy-4-hydroxymandelate + NADH + H+ | C00001 + C00003_NAD+ + C05583_3-Methoxy-4-hydroxyphenylglycolaldehyde ⇌ C05584_3-Methoxy-4-hydroxymandelate + C00080_H+ + C00004_NADH | mitochondria | 1.2.1.5 | - | -
3-Methoxy-4-hydroxyphenylacetaldehyde + NAD+ + H2O <=> Homovanillate + NADH + H+ | C00001 + C00003_NAD+ + C05581_3-Methoxy-4-hydroxyphenylacetaldehyde ⇌ C05582_Homovanillate + C00080_H+ + C00004_NADH | mitochondria | 1.2.1.5 | - | -
S-Adenosyl-L-methionine + Dopamine <=> S-Adenosyl-L-homocysteine + 3-Methoxytyramine | C00019_S-Adenosyl-L-methionine + C03758_Dopamine ⇌ C05587_3-Methoxytyramine + C00021_S-Adenosyl-L-homocysteine | cytoplasmic | 2.1.1.6 | XP_085454410.1 | -
S-Adenosyl-L-methionine + 3,4-Dihydroxymandelate <=> S-Adenosyl-L-homocysteine + 3-Methoxy-4-hydroxymandelate | C00019_S-Adenosyl-L-methionine + C05580_3,4-Dihydroxymandelate ⇌ C05584_3-Methoxy-4-hydroxymandelate + C00021_S-Adenosyl-L-homocysteine | cytoplasmic | 2.1.1.6 | XP_085454410.1 | -
S-Adenosyl-L-methionine + 3,4-Dihydroxyphenylacetate <=> S-Adenosyl-L-homocysteine + Homovanillate | C01161_3,4-Dihydroxyphenylacetate + C00019_S-Adenosyl-L-methionine ⇌ C05582_Homovanillate + C00021_S-Adenosyl-L-homocysteine | cytoplasmic | 2.1.1.6 | XP_085454410.1 | -
S-Adenosyl-L-methionine + L-Noradrenaline <=> S-Adenosyl-L-homocysteine + L-Normetanephrine | C00547_L-Noradrenaline + C00019_S-Adenosyl-L-methionine ⇌ C05589_L-Normetanephrine + C00021_S-Adenosyl-L-homocysteine | cytoplasmic | 2.1.1.6 | XP_085454410.1 | -
S-Adenosyl-L-methionine + L-Adrenaline <=> S-Adenosyl-L-homocysteine + L-Metanephrine | C00788_L-Adrenaline + C00019_S-Adenosyl-L-methionine ⇌ C05588_L-Metanephrine + C00021_S-Adenosyl-L-homocysteine | cytoplasmic | 2.1.1.6 | XP_085454410.1 | -
S-Adenosyl-L-methionine + 3,4-Dihydroxyphenylethyleneglycol <=> S-Adenosyl-L-homocysteine + 3-Methoxy-4-hydroxyphenylethyleneglycol | C05576_3,4-Dihydroxyphenylethyleneglycol + C00019_S-Adenosyl-L-methionine ⇌ C05594_3-Methoxy-4-hydroxyphenylethyleneglycol + C00021_S-Adenosyl-L-homocysteine | cytoplasmic | 2.1.1.6 | XP_085454410.1 | -
Succinate semialdehyde + NADP+ + H2O => Succinate + NADPH + H+ | C00232_Succinate semialdehyde + C00006_NADP+ + C00001 → C00005_NADPH + C00042_Succinate + C00080_H+ | cytoplasmic | 1.2.1.79, 1.2.1.16 | XP_085451243.1 or XP_085454443.1 | -
3,4-Dihydroxyphenylacetaldehyde + NAD+ + H2O <=> 3,4-Dihydroxyphenylacetate + NADH + H+ | C00003_NAD+ + C04043_3,4-Dihydroxyphenylacetaldehyde + C00001 ⇌ C00004_NADH + C01161_3,4-Dihydroxyphenylacetate + C00080_H+ | cytoplasmic | 1.2.1.29 | - | -
3,4-Dihydroxyphenylethyleneglycol + NAD+ <=> 3,4-Dihydroxymandelaldehyde + NADH + H+ | C05576_3,4-Dihydroxyphenylethyleneglycol + C00003_NAD+ ⇌ C05577_3,4-Dihydroxymandelaldehyde + C00004_NADH + C00080_H+ | cytoplasmic | 1.1.1.1 | XP_085450897.1 or XP_085454475.1 or XP_085455234.1 or XP_085455283.1 | -
4-Hydroxyphenylacetaldehyde + NAD+ + H2O => 4-Hydroxyphenylacetate + NADH + H+ | C00001 + C00003_NAD+ + C03765_4-Hydroxyphenylacetaldehyde → C00642_4-Hydroxyphenylacetate + C00080_H+ + C00004_NADH | mitochondria | 1.2.1.5 | - | -
Tyramine + H2O + Oxygen => 4-Hydroxyphenylacetaldehyde + Ammonia + Hydrogen peroxide | C00007_Oxygen + C00483_Tyramine + C00001 → C00014_Ammonia + C00027_Hydrogen peroxide + C03765_4-Hydroxyphenylacetaldehyde | cytoplasmic | 1.4.3.4, 1.4.9.2, 1.4.3.21 | XP_085453989.1 or XP_085454480.1 | -
Dopamine + H2O + Oxygen <=> 3,4-Dihydroxyphenylacetaldehyde + Ammonia + Hydrogen peroxide | C00007_Oxygen + C03758_Dopamine + C00001 ⇌ C00014_Ammonia + C00027_Hydrogen peroxide + C04043_3,4-Dihydroxyphenylacetaldehyde | cytoplasmic | 1.4.3.4, 1.4.9.2, 1.4.3.21 | XP_085453989.1 or XP_085454480.1 | -
4-Hydroxyphenylacetaldehyde + NAD+ + H2O => 4-Hydroxyphenylacetate + NADH + H+ | C00003_NAD+ + C03765_4-Hydroxyphenylacetaldehyde + C00001 → C00642_4-Hydroxyphenylacetate + C00004_NADH + C00080_H+ | cytoplasmic | 1.2.1.53, 1.2.1.29 | - | -
Succinate semialdehyde + NAD+ + H2O => Succinate + NADH + H+ | C00232_Succinate semialdehyde + C00003_NAD+ + C00001 → C00004_NADH + C00042_Succinate + C00080_H+ | cytoplasmic | 1.2.1.24, 1.2.1.16 | XP_085451243.1 or XP_085454443.1 | -
L-Dopachrome + 3,4-Dihydroxy-L-phenylalanine <=> 2-Carboxy-2,3-dihydro-5,6-dihydroxyindole + Dopaquinone | C01693_L-Dopachrome + C00355_3,4-Dihydroxy-L-phenylalanine ⇌ C00822_Dopaquinone + C05604_2-Carboxy-2,3-dihydro-5,6-dihydroxyindole | cytoplasmic | - | - | -
Dopaquinone <=> 2-Carboxy-2,3-dihydro-5,6-dihydroxyindole | C00822_Dopaquinone ⇌ C05604_2-Carboxy-2,3-dihydro-5,6-dihydroxyindole | cytoplasmic | - | - | -
L-Dopachrome <=> 5,6-Dihydroxyindole + CO2 | C01693_L-Dopachrome ⇌ C05578_5,6-Dihydroxyindole + C00011 | cytoplasmic | - | - | -
3-(4-Hydroxyphenyl)pyruvate + Oxygen <=> Homogentisate + CO2 | C01179_3-(4-Hydroxyphenyl)pyruvate + C00007_Oxygen ⇌ C00544_Homogentisate + C00011 | cytoplasmic | 1.13.11.27 | XP_085452075.1 | -
L-Tyrosine + 2-Oxoglutarate <=> 3-(4-Hydroxyphenyl)pyruvate + L-Glutamate | C00082_L-Tyrosine + C00026_2-Oxoglutarate ⇌ C01179_3-(4-Hydroxyphenyl)pyruvate + C00025_L-Glutamate | cytoplasmic | 2.6.1.57, 2.6.1.5, 2.6.1.1, 2.6.1.9 | XP_085453977.1 or XP_085454906.1 or XP_085455205.1 | -

Genes: XP_085454410.1, XP_085451243.1, XP_085454443.1, XP_085453989.1, XP_085454480.1, XP_085450897.1, XP_085454475.1, XP_085455234.1, XP_085455283.1, XP_085453977.1, XP_085454906.1, XP_085455205.1, XP_085452075.1